EMBL GEMs Sphingomonas phyllosphaerae 5 2: Aromatic Acid Breakdown
Organism: Sphingomonas phyllosphaerae 5 2
3 reactions and 3 genes.
The model file names no subsystems; reactions are grouped by the subsystem or pathway that their identifiers have in BiGG, VMH, KEGG or MetaCyc, so a group may be only a fragment of its pathway.

- H+ [periplasm] + 3 Hydroxyphenylacetic acid [periplasm] -> H+ [cytosol] + 3 Hydroxyphenylacetic acid [cytosol]. HPA permease, encoded by WP_028056493.1 or WP_028056925.1.
- H+ + NADH + O2 + 3 Hydroxyphenylacetic acid -> H2O + NAD+ + 3-4-Dihydroxyphenylacetate in the cytosol. HPA monooxygenase (EC 1.14.14.9), no gene assigned.
- Phenylacetic acid [extracellular space] <-> Phenylacetic acid [periplasm]. Phenylacetic acid transport via outer membrane porin, encoded by WP_022687845.1.